Alternate Carbon Metabolism in Klebsiella pneumoniae strain iKP_HM1190
Subsystem of iYL1228 strain model iKP_HM1190, a genome-scale metabolic model of Klebsiella pneumoniae strain iKP_HM1190. It holds 139 reactions and 123 genes.

- (S)-Propane-1,2-diol [extracellular space] ⇌ (S)-Propane-1,2-diol [cytosol]. S-Propane-1,2-diol facilitated transport, encoded by KPHM_02697.
- (S)-Propane-1,2-diol → H2O + Propanal in the cytosol. Propanediol dehydratase (EC 4.2.1.28), encoded by KPHM_02693 and KPHM_02694 and KPHM_02692.
- H+ + NADH + Propanal → NAD+ + 1-Propanol in the cytosol. Alcohol dehydrogenase Propanal (EC 1.1.1.1, 1.1.1.2, 1.1.1.202), encoded by KPHM_02682.
- H2O + NADP+ + Propanal → 2 H+ + NADPH + Propionate (n-C3:0) in the cytosol. Aldehyde dehydrogenase (propanal, NADP), encoded by KPHM_03629.
- ADP C10H12N5O10P2 + Propanoyl phosphate ⇌ ATP C10H12N5O13P3 + Propionate (n-C3:0) in the cytosol. Propionate kinase (EC 2.7.2.15), encoded by KPHM_02677 or KPHM_04268 or KPHM_02912.
- CoA + NAD+ + Propanal → H+ + NADH + Propanoyl-CoA in the cytosol. Methylmalonate-semialdehyde dehydrogenase (propanol) (EC 1.2.1.87), encoded by KPHM_02683.
- Phosphate + Propanoyl-CoA → CoA + Propanoyl phosphate in the cytosol. Phosphate acetyltransferase (EC 2.3.1.222, 2.3.1.8), encoded by KPHM_01231.
- 2-Dehydro-D-gluconate + H+ + NADH → D-Gluconate + NAD+ in the cytosol. 2-dehydro-D-gluconate reductase (NADH), encoded by KPHM_01699.
- ATP C10H12N5O13P3 + D-Gluconate → 6-Phospho-D-gluconate + ADP C10H12N5O10P2 + H+ in the cytosol. Gluconokinase (EC 2.7.1.12), encoded by KPHM_03479.
- 2-Dehydro-D-gluconate + H+ + NADPH → D-Gluconate + NADP+ in the cytosol. 2-dehydro-D-gluconate reductase (NADPH) (EC 1.1.1.215), encoded by KPHM_01699.
- 3-hydroxycinnamic acid + H+ + NADH + O2 → 2,3-dihydroxicinnamic acid + H2O + NAD+ in the cytosol. 3-hydroxycinnamate hydroxylase (EC 1.14.13.127), encoded by KPHM_02773.
- 2,3-dihydroxicinnamic acid + O2 → H+ + 2-hydroxy-6-ketononatrienedioate in the cytosol. 2,3-dihydroxycinnamate 1,2-dioxygenase (EC 1.13.11.16), encoded by KPHM_02772.
- H2O + 2-hydroxy-6-ketononatrienedioate → Fumarate + H+ + 2-Oxopent-4-enoate in the cytosol. 2-hydroxy-6-ketononotrienedioate hydrolase (EC 3.7.1.14), encoded by KPHM_02771.
- H2O + 2-Oxopent-4-enoate → 4-Hydroxy-2-oxopentanoate in the cytosol. 2-oxopent-4-enoate hydratase (EC 4.2.1.80), encoded by KPHM_02770.
- 4-Hydroxy-2-oxopentanoate → Acetaldehyde + Pyruvate in the cytosol. 4-hydroxy-2-oxopentanoate aldolase (EC 4.1.2, 4.1.2.n4, 4.1.3.39), encoded by KPHM_02768.
- Acetaldehyde + H2O + NAD+ → Acetate + 2 H+ + NADH in the cytosol. Aldehyde dehydrogenase (acetaldehyde, NAD) (EC 1.2.1.3, 1.2.1.5), encoded by KPHM_02432.
- Acetaldehyde + H2O + NADP+ → Acetate + 2 H+ + NADPH in the cytosol. Aldehyde dehydrogenase (acetaldehyde, NADP) (EC 1.2.1.-, 1.2.1.4, 1.2.1.5), encoded by KPHM_03629.
- 2-Dehydro-3-deoxy-D-galactonate 6-phosphate ⇌ Glyceraldehyde 3-phosphate + Pyruvate in the cytosol. 2-dehydro-3-deoxy-6-phosphogalactonate aldolase (EC 4.1.2.21, 4.1.2.55), encoded by KPHM_03718.
- 3-(3-hydroxy-phenyl)propionate + H+ + NADH + O2 → 3-(2,3-Dihydroxyphenyl)propanoate + H2O + NAD+ in the cytosol. 3-(3-hydroxy-phenyl)propionate hydroxylase (EC 1.14.13.127), encoded by KPHM_02773.
- 3-(2,3-Dihydroxyphenyl)propanoate + O2 → H+ + 2-Hydroxy-6-oxonona-2,4-diene-1,9-dioate in the cytosol. 2,3-dihydroxypheylpropionate 1,2-dioxygenase (EC 1.13.11.16), encoded by KPHM_02772.
- H2O + 2-Hydroxy-6-oxonona-2,4-diene-1,9-dioate → H+ + 2-Oxopent-4-enoate + Succinate in the cytosol. 2-hydroxy-6-ketonona-2,4-dienedioic acid hydrolase (EC 3.7.1.14), encoded by KPHM_02771.
- D-Ribulose 5-phosphate ⇌ D-Arabinose 5-phosphate in the cytosol. Arabinose-5-phosphate isomerase (EC 5.3.1.13), encoded by KPHM_03237 or KPHM_03397.
- 1,4-alpha-D-glucan → Maltohexaose in the cytosol. Alpha-amylase, encoded by KPHM_04627.
- Maltose C12H22O11 + Maltohexaose → D-Glucose + Maltoheptaose in the cytosol. Amylomaltase (maltohexaose) (EC 2.4.1.25), encoded by KPHM_03493.
- Acetyl-CoA + D-Glucose ⇌ 6-Acetyl-D-glucose + CoA in the cytosol. D-glucose O-acetyltransferase (EC 2.3.1.79), encoded by KPHM_01510.
- D-Glucose ⇌ D-Fructose in the cytosol. Xylose isomerase (EC 5.3.1.5), encoded by KPHM_01685.
- ATP C10H12N5O13P3 + D-Fructose → ADP C10H12N5O10P2 + D-Fructose 6-phosphate + H+ in the cytosol. Hexokinase (D-fructose:ATP) (EC 2.7.1.1, 2.7.1.4), encoded by KPHM_01406 or KPHM_00963.
- Allulose 6-phosphate ⇌ D-Fructose 6-phosphate in the cytosol. Allulose 6-phosphate epimerase (EC 5.1.3, 5.1.3.-), encoded by KPHM_00298.
- D-Fructose 6-phosphate + H2O → D-Fructose + Phosphate in the cytosol. D-fructose 6-phosphate phosphatase, encoded by KPHM_03055.
- D-Mannitol 1-phosphate + NAD+ ⇌ D-Fructose 6-phosphate + H+ + NADH in the cytosol. Mannitol-1-phosphate 5-dehydrogenase (EC 1.1.1.17), encoded by KPHM_01672.
- D-Mannose 6-phosphate ⇌ D-Fructose 6-phosphate in the cytosol. Mannose-6-phosphate isomerase (EC 5.3.1.8), encoded by KPHM_04147.
- NAD+ + D-Sorbitol 6-phosphate ⇌ D-Fructose 6-phosphate + H+ + NADH in the cytosol. Sorbitol-6-phosphate dehydrogenase (EC 1.1.1.140), encoded by KPHM_03234.
- H2O + Maltoheptaose → D-Glucose + Maltohexaose in the cytosol. Maltodextrin glucosidase (maltoheptaose) (EC 3.2.1.20), encoded by KPHM_03059 or KPHM_01413.
- H2O + Maltohexaose → D-Glucose + Maltopentaose in the cytosol. Maltodextrin glucosidase (maltohexaose) (EC 3.2.1.20), encoded by KPHM_03059 or KPHM_01413.
- Maltose C12H22O11 + Maltopentaose → D-Glucose + Maltohexaose in the cytosol. Amylomaltase (maltopentaose) (EC 2.4.1.25), encoded by KPHM_03493.
- Maltohexaose + Phosphate ⇌ D-Glucose 1-phosphate + Maltopentaose in the cytosol. Maltodextrin phosphorylase (maltohexaose) (EC 2.4.1.1), encoded by KPHM_03492.
- Maltopentaose + Phosphate ⇌ D-Glucose 1-phosphate + Maltotetraose in the cytosol. Maltodextrin phosphorylase (maltopentaose) (EC 2.4.1.1), encoded by KPHM_03492.
- Maltoheptaose + Phosphate ⇌ D-Glucose 1-phosphate + Maltohexaose in the cytosol. Maltodextrin phosphorylase (maltoheptaose) (EC 2.4.1.1), encoded by KPHM_03492.
- D-Glucose 1-phosphate ⇌ D-Glucose 6-phosphate in the cytosol. Phosphoglucomutase (EC 5.4.2.2, 5.4.2.5, 5.4.2.8), encoded by KPHM_03660 or KPHM_00756.
- D-Glucose 6-phosphate + UDPglucose → H+ + Alpha,alpha'-Trehalose 6-phosphate + UDP C9H11N2O12P2 in the cytosol. Alpha,alpha-trehalose-phosphate synthase (UDP-forming) (EC 2.4.1.15), encoded by KPHM_04269.
- H2O + Alpha,alpha'-Trehalose 6-phosphate → D-Glucose 6-phosphate + D-Glucose in the cytosol. Trehalose-6-phosphate hydrolase (EC 3.2.1.122, 3.2.1.93), encoded by KPHM_03123.
- H2O + Alpha,alpha'-Trehalose 6-phosphate → Phosphate + Trehalose in the cytosol. Trehalose-phosphatase (EC 3.1.3.12), encoded by KPHM_04268 or KPHM_02912.
- H2O + Trehalose → 2 D-Glucose in the cytosol. Alpha,alpha-trehalase (EC 3.2.1.28), encoded by KPHM_01744.
- Alpha-D-Galactose 1-phosphate + UDPglucose ⇌ D-Glucose 1-phosphate + UDPgalactose in the cytosol. UDPglucose--hexose-1-phosphate uridylyltransferase (EC 2.7.7.12), encoded by KPHM_00704.
- UDPglucose ⇌ UDPgalactose in the cytosol. UDPglucose 4-epimerase (EC 5.1.3.2), encoded by KPHM_00703.
- Maltose C12H22O11 + Maltotetraose → D-Glucose + Maltopentaose in the cytosol. Amylomaltase (maltotetraose) (EC 2.4.1.25), encoded by KPHM_03493.
- H2O + Maltopentaose → D-Glucose + Maltotetraose in the cytosol. Maltodextrin glucosidase (maltopentaose) (EC 3.2.1.20, 3.2.1.74), encoded by KPHM_03059 or KPHM_01413.
- H2O + Maltotetraose → D-Glucose + Maltotriose C18H32O16 in the cytosol. Maltodextrin glucosidase (maltotetraose), encoded by KPHM_03059 or KPHM_01413.
- Maltose C12H22O11 + Maltotriose C18H32O16 → D-Glucose + Maltotetraose in the cytosol. Amylomaltase (maltotriose) (EC 2.4.1.25), encoded by KPHM_03493.
- H2O + Maltotriose C18H32O16 → D-Glucose + Maltose C12H22O11 in the cytosol. Maltodextrin glucosidase (maltotriose) (EC 3.2.1.20), encoded by KPHM_03059 or KPHM_01413.
- Acetyl-CoA + Maltose C12H22O11 ⇌ Acetyl-maltose + CoA in the cytosol. Maltose O-acetyltransferase (EC 2.3.1.79), encoded by KPHM_01510.
- 1,4-alpha-D-glucan → Maltohexaose in the periplasm. Alpha-amylase (periplasm), encoded by KPHM_01679.
- Arbutin 6-phosphate + H2O → D-Glucose 6-phosphate + Hydroquinone in the cytosol. Arbutin 6-phosphate glucohydrolase (EC 3.2.1.86), encoded by KPHM_02564.
- Adenosine + H2O → Adenine + D-Ribose in the cytosol. Adenosine hydrolase (EC 3.2.2.1, 3.2.2.7, 3.2.2.8), encoded by KPHM_00539.
- ATP C10H12N5O13P3 + D-Ribose → ADP C10H12N5O10P2 + H+ + Alpha-D-Ribose 5-phosphate in the cytosol. Ribokinase (EC 2.7.1.15), encoded by KPHM_03667.
- Alpha-D-Ribose 1-phosphate ⇌ Alpha-D-Ribose 5-phosphate in the cytosol. Phosphopentomutase (EC 5.4.2, 5.4.2.2, 5.4.2.7), encoded by KPHM_00580.
- H2O + Alpha-D-Ribose 5-phosphate → Phosphate + D-Ribose in the cytosol. Ribose 5-phosphate phosphatase, encoded by KPHM_03055.
- D-Glyceraldehyde + H+ + NADH ⇌ Glycerol + NAD+ in the cytosol. Alcohol dehydrogenase (glycerol) (EC 1.1.1.21, 1.1.1.72), encoded by KPHM_00057.
- Glycerol + NAD+ → Dihydroxyacetone + H+ + NADH in the cytosol. Glycerol dehydrogenase (EC 1.1.1.6), encoded by KPHM_02066 or KPHM_03774.
- ATP C10H12N5O13P3 + Dihydroxyacetone → ADP C10H12N5O10P2 + Dihydroxyacetone phosphate + H+ in the cytosol. Dihydroxyacetone kinase (EC 2.7.1.29), encoded by KPHM_02062.
- L-Fuculose 1-phosphate ⇌ Dihydroxyacetone phosphate + L-Lactaldehyde in the cytosol. L-fuculose 1-phosphate aldolase (EC 4.1.2.17), encoded by KPHM_05084 or KPHM_04442.
- Glycerol 3-phosphate + NADP+ ⇌ Dihydroxyacetone phosphate + H+ + NADPH in the cytosol. Glycerol-3-phosphate dehydrogenase (NADP) (EC 1.1.1.94), encoded by KPHM_01663.
- L-Rhamnulose 1-phosphate ⇌ Dihydroxyacetone phosphate + L-Lactaldehyde in the cytosol. Rhamnulose-1-phosphate aldolase (EC 4.1.2.19), encoded by KPHM_03804.
- H2O + L-Lactaldehyde + NAD+ → 2 H+ + L-Lactate + NADH in the cytosol. Lactaldehyde dehydrogenase (EC 1.2.1.22), encoded by KPHM_04161.
- Dihydroxyacetone + Phosphoenolpyruvate → Dihydroxyacetone phosphate + Pyruvate in the cytosol. Dihydroxyacetone phosphotransferase (EC 2.7.1.121), encoded by KPHM_02064 and KPHM_02065 and KPHM_01799 and KPHM_02063 and KPHM_01798.
- ATP C10H12N5O13P3 + Glycerol → ADP C10H12N5O10P2 + Glycerol 3-phosphate + H+ in the cytosol. Glycerol kinase (EC 2.7.1.30), encoded by KPHM_01604.
- Glycerol 3-phosphate + H2O → Glycerol + Phosphate in the cytosol. Glycerol-3-phosphatase (EC 3.1.3.2, 3.1.3.21), encoded by KPHM_03055.
- H2O + NAD+ + Phenylacetaldehyde → 2 H+ + NADH + Phenylacetic acid in the cytosol. Aldehyde dehydrogenase (phenylacetaldehyde, NAD) (EC 1.2.1.39, 1.2.1.5), encoded by KPHM_03887.
- ATP C10H12N5O13P3 + CoA + Phenylacetic acid → AMP C10H12N5O7P + Phenylacetyl-CoA + Diphosphate in the cytosol. Phenylacetate-CoA ligase (EC 6.2.1.30), encoded by KPHM_03872.
- D-Altronate → 2-Dehydro-3-deoxy-D-gluconate + H2O in the cytosol. Altronate hydrolase (EC 4.2.1.7), encoded by KPHM_02041.
- 2-Dehydro-3-deoxy-D-gluconate + ATP C10H12N5O13P3 → 2-Dehydro-3-deoxy-D-gluconate 6-phosphate + ADP C10H12N5O10P2 + H+ in the cytosol. 2-dehydro-3-deoxygluconokinase (EC 2.7.1.178, 2.7.1.45), encoded by KPHM_01737.
- N-Acetyl-D-mannosamine 6-phosphate ⇌ N-Acetyl-D-glucosamine 6-phosphate in the cytosol. N-acetylmannosamine 6-phosphate epimerase (EC 5.1.3.9), encoded by KPHM_03378.
- N-Acetyl-D-glucosamine 6-phosphate + H2O → Acetate + D-Glucosamine 6-phosphate in the cytosol. N-acetylglucosamine-6-phosphate deacetylase (EC 3.5.1.25), encoded by KPHM_00769.
- D-Glucosamine 6-phosphate + H2O → D-Fructose 6-phosphate + Ammonium in the cytosol. Glucosamine-6-phosphate deaminase (EC 3.5.99.6), encoded by KPHM_00768.
- L-Arabinose ⇌ L-Ribulose in the cytosol. L-arabinose isomerase (EC 5.3.1.4, 5.3.1.5), encoded by KPHM_00513.
- ATP C10H12N5O13P3 + L-Ribulose → ADP C10H12N5O10P2 + H+ + L-Ribulose 5-phosphate in the cytosol. L-ribulokinase (L-ribulose) (EC 2.7.1.16), encoded by KPHM_00512.
- L-Ribulose 5-phosphate ⇌ D-Xylulose 5-phosphate in the cytosol. L-ribulose-phosphate 4-epimerase (EC 5.1.3.4), encoded by KPHM_03191 or KPHM_00514.
- L-ascorbate-6-phosphate + H2O → 3-keto-L-gulonate-6-phosphate + H+ in the cytosol. L-ascorbate 6-phosphate lactonase (EC 3.1.1, 3.1.1.-), encoded by KPHM_03197.
- 3-keto-L-gulonate-6-phosphate + H+ → CO2 + L-Xylulose 5-phosphate in the cytosol. 3-keto-L-gulonate 6-phosphate decarboxylase (EC 4.1.1.85), encoded by KPHM_03193.
- L-Xylulose 5-phosphate → L-Ribulose 5-phosphate in the cytosol. L-xylulose 5-phosphate 3-epimerase (EC 5.-.-.-, 5.1.3.22), encoded by KPHM_03192.
- Acetyl-CoA + Butyrate (n-C4:0) → Acetate + Butanoyl-CoA in the cytosol. Acetyl-CoA:butyrate-CoA transferase (EC 2.8.3.8), encoded by KPHM_04832 and KPHM_04123.
- Cytidine + H2O → Cytosine + D-Ribose in the cytosol. Cytidine hydrolase (EC 3.2.2.3, 3.2.2.8), encoded by KPHM_00539 or KPHM_00099.
- 2,3-diaminopropionate + H2O → 2 Ammonium + Pyruvate in the cytosol. 2,3-diaminopropionate amonnia lyase (EC 4.3.1.15), encoded by KPHM_02527.
- 2,5-diketo-D-gluconate + H+ + NADPH → 2-Dehydro-L-gulonate + NADP+ in the cytosol. 2,5-diketo-D-gluconate reductase, encoded by KPHM_01281 or KPHM_02144.
- 2-Dehydro-L-gulonate + H+ + NADH → L-Idonate + NAD+ in the cytosol. 2-dehydro-L-gulonate reductase (NADH), encoded by KPHM_01699.
- 2-Dehydro-L-gulonate + H+ + NADPH → L-Idonate + NADP+ in the cytosol. 2-dehydro-L-gulonate reductase (NADPH), encoded by KPHM_01699.
- 2,5-diketo-D-gluconate + H+ + NADH → 5-Dehydro-D-gluconate + NAD+ in the cytosol. 2,5-diketo-D-gluconate reductase (NADH), encoded by KPHM_01699.
- 2,5-diketo-D-gluconate + H+ + NADPH → 5-Dehydro-D-gluconate + NADP+ in the cytosol. 2,5-diketo-D-gluconate reductase (NADPH) (EC 1.1.1, 1.1.1.215), encoded by KPHM_01699.
- L-Fucose ⇌ L-fuculose in the cytosol. L-fucose isomerase (EC 5.3.1.3), encoded by KPHM_05086.
- ATP C10H12N5O13P3 + L-fuculose → ADP C10H12N5O10P2 + L-Fuculose 1-phosphate + H+ in the cytosol. L-fuculokinase (EC 2.7.1.51), encoded by KPHM_05087.
- ATP C10H12N5O13P3 + D-Fructose 1-phosphate → ADP C10H12N5O10P2 + D-Fructose 1,6-bisphosphate + H+ in the cytosol. Fructose-1-phosphate kinase (EC 2.7.1.56), encoded by KPHM_01143.
- Glycerol 2-phosphate + H2O → Glycerol + Phosphate in the periplasm. Glycerol 2-phosphate phosphatase (periplasmic) (EC 3.1.3.19), encoded by KPHM_03979.
- D-Galactarate → 5-Dehydro-4-deoxy-D-glucarate + H2O in the cytosol. Galactarate dehydratase (EC 4.2.1.42), encoded by KPHM_03451.
- 5-Dehydro-4-deoxy-D-glucarate → 2-Hydroxy-3-oxopropanoate + Pyruvate in the cytosol. 5-dehydro-4-deoxyglucarate aldolase (EC 4.1.2.20), encoded by KPHM_03454.
- D-Galactonate → 2-Dehydro-3-deoxy-D-galactonate + H2O in the cytosol. Galactonate dehydratase (EC 4.2.1.140, 4.2.1.6), encoded by KPHM_03719.
- 2-Dehydro-3-deoxy-D-galactonate + ATP C10H12N5O13P3 → 2-Dehydro-3-deoxy-D-galactonate 6-phosphate + ADP C10H12N5O10P2 + H+ in the cytosol. 2-dehydro-3-deoxygalactonokinase (EC 2.7.1.178, 2.7.1.58), encoded by KPHM_03717.
- Beta D-Galactose → D-Galactose in the periplasm. Aldose-1-epimerase (EC 5.1.3.3), encoded by KPHM_00706.
- H2O + Melibiose C12H22O11 → D-Galactose + D-Glucose in the cytosol. A-galactosidase (melibiose) (EC 3.2.1.22), encoded by KPHM_03059 or KPHM_01413 or KPHM_04688 or KPHM_03812 or KPHM_04688 or KPHM_03812.
- ATP C10H12N5O13P3 + D-Galactose ⇌ ADP C10H12N5O10P2 + Alpha-D-Galactose 1-phosphate + H+ in the cytosol. Galactokinase (EC 2.7.1.6), encoded by KPHM_00705.
- D-Glucarate → 5-Dehydro-4-deoxy-D-glucarate + H2O in the cytosol. Glucarate dehydratase (EC 4.2.1.40), encoded by KPHM_03324 or KPHM_03325.
- D-Glucuronate ⇌ D-Fructuronate in the cytosol. Glucuronate isomerase (D-glucuronate) (EC 5.3.1.12), encoded by KPHM_02040.
- D-Galacturonate ⇌ D-Tagaturonate in the cytosol. Glucuronate isomerase (D-galacturonate) (EC 5.3.1.12), encoded by KPHM_02040.
- D-Altronate + NAD+ ⇌ H+ + NADH + D-Tagaturonate in the cytosol. Tagaturonate reductase (EC 1.1.1.58), encoded by KPHM_04396.
- H+ + Hydroxypyruvate + NADH → (R)-Glycerate + NAD+ in the cytosol. Hydroxypyruvate reductase (NADH) (EC 1.1.1.26, 1.1.1.29, 1.1.1.81), encoded by KPHM_01699 or KPHM_04323.
- H+ + Hydroxypyruvate + NADPH → (R)-Glycerate + NADP+ in the cytosol. Hydroxypyruvate reductase (NADPH) (EC 1.1.1, 1.1.1.79, 1.1.1.81), encoded by KPHM_04323 or KPHM_01699.
- Acetyl-CoA + Hexanoate (n-C6:0) → Acetate + Hexanoyl-CoA (n-C6:0CoA) in the cytosol. Acetyl-CoA:hexanoate-CoA transferase (EC 2.8.3.8), encoded by KPHM_04832 and KPHM_04123.
- H2O + Lactose C12H22O11 → D-Galactose + D-Glucose in the cytosol. B-galactosidase (EC 3.2.1.108, 3.2.1.23), encoded by KPHM_04434.
- H2O + Lactose C12H22O11 → D-Galactose + D-Glucose in the periplasm. B-galactosidase (EC 3.2.1.108, 3.2.1.23), encoded by KPHM_01114.
- L-Lyxose → L-Xylulose in the cytosol. Lyxose isomerase (EC 5.3.1.-), encoded by KPHM_03803.
- ATP C10H12N5O13P3 + L-Xylulose → ADP C10H12N5O10P2 + H+ + L-Xylulose 5-phosphate in the cytosol. L-xylulokinase (EC 2.7.1.53), encoded by KPHM_00512.
- D-Malate + NAD+ → CO2 + NADH + Pyruvate in the cytosol. Malate decarboxylating oxidoreductase (decarboxylating) (EC 1.1.1.83), encoded by KPHM_02435.
- D-Mannonate → 2-Dehydro-3-deoxy-D-gluconate + H2O in the cytosol. D-mannonate hydrolyase (EC 4.2.1.8), encoded by KPHM_01148.
- 2-Oxobutanoate + CoA → Formate + Propanoyl-CoA in the cytosol. 2-Oxobutanoate formate lyase (EC 2.3.1, 2.3.1.54), encoded by (KPHM_02556 and KPHM_02557) or (KPHM_02015 and KPHM_02557 and KPHM_02556).
- ATP C10H12N5O13P3 + D-Tagatose 6-phosphate → ADP C10H12N5O10P2 + H+ + D-Tagatose 1,6-biphosphate in the cytosol. Phosphofructokinase (EC 2.7.1.11, 2.7.1.144, 2.7.1.56), encoded by KPHM_03792.
- 2-Phosphoglycolate + H2O → Glycolate C2H3O3 + Phosphate in the cytosol. Phosphoglycolate phosphatase (EC 3.1.3.18), encoded by KPHM_03522.
- D-Mannose 1-phosphate ⇌ D-Mannose 6-phosphate in the cytosol. Phosphomannomutase (EC 5.4.2.8), no gene assigned.
- H2O + D-Mannose 6-phosphate → D-Mannose + Phosphate in the cytosol. Mannose 6-phosphate phosphatase, encoded by KPHM_03055.
- 2-Deoxy-D-ribose 1-phosphate ⇌ 2-Deoxy-D-ribose 5-phosphate in the cytosol. Phosphopentomutase 2 (deoxyribose) (EC 5.4.2.7), encoded by KPHM_00580.
- 2-Deoxy-D-ribose 5-phosphate → Acetaldehyde + Glyceraldehyde 3-phosphate in the cytosol. Deoxyribose-phosphate aldolase (EC 4.1.2.4), encoded by KPHM_00582.
- ATP C10H12N5O13P3 + D-Ribose 1,5-bisphosphate → ADP C10H12N5O10P2 + 5-Phospho-alpha-D-ribose 1-diphosphate in the cytosol. Ribose-1,5-bisphosphokinase (EC 2.7.4.23), encoded by KPHM_04701.
- H2O + Alpha-D-Ribose 5-phosphate → Phosphate + D-Ribose in the periplasm. Ribose 5-phosphate phosphatase, encoded by KPHM_03979.
- L-Rhamnose ⇌ L-Rhamnulose in the cytosol. L-rhamnose isomerase (EC 5.3.1.14), encoded by KPHM_03803.
- ATP C10H12N5O13P3 + L-Rhamnulose → ADP C10H12N5O10P2 + H+ + L-Rhamnulose 1-phosphate in the cytosol. Rhamnulokinase (EC 2.7.1.5), encoded by KPHM_03802.
- 2-Oxoglutarate + O2 + Taurine C2H7NO3S → Aminoacetaldehyde + CO2 + H+ + Sulfite + Succinate in the cytosol. Taurine dioxygenase (EC 1.14.11.17), encoded by KPHM_01382.
- ATP C10H12N5O13P3 + Lipid A Disaccharide → ADP C10H12N5O10P2 + H+ + 2,3,2'3'-Tetrakis(beta-hydroxymyristoyl)-D-glucosaminyl-1,6-beta-D-glucosamine 1,4'-bisphosphate in the cytosol. Tetraacyldisaccharide 4'kinase (EC 2.7.1.130), encoded by KPHM_02545.
- H2O + Trehalose → 2 D-Glucose in the periplasm. Alpha,alpha-trehalase (periplasm) (EC 3.2.1.28), encoded by KPHM_02902.
- H2O + UDP-N-acetyl-D-galactosamine → N-Acetyl-D-galactosamine 1-phosphate + 2 H+ + UMP C9H11N2O9P in the periplasm. UDP-N-acetyl-D-galactosamine pyrophosphohydrolase (periplasm) (EC 3.6.1.45), encoded by KPHM_01532.
- H2O + UDP-N-acetyl-D-glucosamine → N-Acetyl-D-glucosamine 1-phosphate + 2 H+ + UMP C9H11N2O9P in the periplasm. UDP-N-acetyl-D-glucosamine pyrophosphohydrolase (periplasm) (EC 3.6.1.45), encoded by KPHM_01532.
- H2O + UDPgalactose → Alpha-D-Galactose 1-phosphate + 2 H+ + UMP C9H11N2O9P in the periplasm. UDPgalactose pyrophosphohydrolase (EC 3.6.1.45), encoded by KPHM_01532.
- Alpha-D-Galactose 1-phosphate + H2O → D-Galactose + Phosphate in the periplasm. D-galactose 1-phosphatase (EC 3.1.3.94), encoded by KPHM_02422.
- H2O + UDPglucose → D-Glucose 1-phosphate + 2 H+ + UMP C9H11N2O9P in the periplasm. UDPglucose pyrophosphohydrolase (EC 3.6.1.45, 3.6.1.8, 3.6.1.9), encoded by KPHM_01532.
- H2O + UDP-D-glucuronate → D-Glucuronate 1-phosphate + 2 H+ + UMP C9H11N2O9P in the periplasm. UDP-D-glucuronate pyrophosphohydrolase (periplasm), encoded by KPHM_01532.
- H2O + Uridine → D-Ribose + Uracil in the cytosol. Uridine hydrolase (EC 3.2.2.3), encoded by KPHM_00099 or KPHM_00539.
- D-Xylose ⇌ D-Xylulose in the cytosol. Xylose isomerase (EC 5.3.1.5), encoded by KPHM_01685.
- ATP C10H12N5O13P3 + D-Xylulose → ADP C10H12N5O10P2 + H+ + D-Xylulose 5-phosphate in the cytosol. Xylulokinase (EC 2.7.1.17), encoded by KPHM_01686 or KPHM_01087 or KPHM_00512.
- Gamma-glutamyl-gamma-butyraldehyde + H2O + NADP+ ⇌ Gamma-glutamyl-gamma aminobutyric acid + 2 H+ + NADPH in the cytosol. Gamma-glutamyl-gamma aminobutyric acid dehydrogenase (EC 1.2.1.-), encoded by KPHM_02432.
- Gamma-glutamyl-gamma aminobutyric acid + H2O → 4-Aminobutanoate + L-Glutamate in the cytosol. Gamma-glutamyl-gamma-aminobutyric acid hydrolase (EC 3.5.1.94), encoded by KPHM_02430.
- ATP C10H12N5O13P3 + L-Glutamate + Putrescine → ADP C10H12N5O10P2 + Gamma-glutamyl-putrescine + H+ + Phosphate in the cytosol. Gamma glutamyl putrescine synthase (EC 6.3.1.11), encoded by KPHM_02429.
- Gamma-glutamyl-putrescine + H2O + O2 → Gamma-glutamyl-gamma-butyraldehyde + Hydrogen peroxide + Ammonium in the cytosol. Gamma glutamyl putrescine oxidase, encoded by KPHM_02433.